Pathway: Sulfur cycle - Mycobacterium tuberculosis EAI5
KEGG pathway mtx01320
Organism: Mycobacterium tuberculosis EAI5 (Prokaryotes > Bacteria > Actinomycetota > Mycobacterium)
Derived from the reference map by orthology, which does not show that the pathway is active here.
Class: Pathway map

Assimilatory sulfate reduction, sulfate => H2S (module M00176, partly present)
1. Sulfate => Adenylyl sulfate. ATP + Sulfate <=> Diphosphate + Adenylyl sulfate (R00529, EC 2.7.7.4). Catalysed by bifunctional enzyme CysN/CysC: M943_06715; sulfate adenylyltransferase subunit 2: M943_06710.
2. Adenylyl sulfate => 3'-Phosphoadenylyl sulfate. ATP + Adenylyl sulfate <=> ADP + 3'-Phosphoadenylyl sulfate (R00509, EC 2.7.1.25). Catalysed by bifunctional enzyme CysN/CysC: M943_06715.
3. 3'-Phosphoadenylyl sulfate => Sulfite. Thioredoxin + 3'-Phosphoadenylyl sulfate <=> Thioredoxin disulfide + Sulfite + Adenosine 3',5'-bisphosphate (R02021, EC 1.8.4.8). Catalysed by phosphoadenosine phosphosulfate reductase: M943_12360.
4. Sulfite => Hydrogen sulfide. Reaction R00858 or R00859. No gene is listed for this step.

Further reactions
- Hydrogen sulfide => L-Cysteine. O-Acetyl-L-serine + Hydrogen sulfide <=> L-Cysteine + Acetate (R00897, EC 2.5.1.47). Catalysed by cysteine synthase: M943_12065, M943_18920.

Modules complete in this genome
- Cysteine biosynthesis, serine => cysteine (M00021)
